One subsystem of 2023-04-19_First_EC_model (eljungqvist/eciGEL), a genome-scale metabolic model of an organism or community that the file does not name: 3 reactions and 2 genes.
The model file names no subsystems; reactions are grouped by the subsystem or pathway that their identifiers have in BiGG, VMH, KEGG or MetaCyc, so a group may be only a fragment of its pathway.

1. RXN-13098
   H2O + 2-Oxoglutaryl-CoA => CoA + 2-Oxoglutarate  (cytosol)
   Genes: G_IB49_05315 [IB49_05315]

2. 2-furoate:CoA ligase (AMP-forming), EC 6.2.1.31
   ATP + CoA + 2-Furoate => Diphosphate + AMP + 2-Furoyl-CoA  (cytosol)
   Genes: G_IB49_16820 [IB49_16820]

3. 2-furoate:CoA ligase (AMP-forming) (reversible), EC 6.2.1.31
   Diphosphate + AMP + 2-Furoyl-CoA => ATP + CoA + 2-Furoate  (cytosol)
   Genes: G_IB49_16820 [IB49_16820]

Genes: G_IB49_16820, G_IB49_05315

Subsystem: Furfural degradation